KBase model GCF_000305785.2: Glycerolipid metabolism
Organism: Simiduia agarivorans SA1 = DSM 21679
3 reactions and 6 genes.
The model file names no subsystems; reactions are grouped by the subsystem or pathway that their identifiers have in BiGG, VMH, KEGG or MetaCyc, so a group may be only a fragment of its pathway.

1. ATP:glycerol 3-phosphotransferase, EC 2.7.1.30
   ATP + Glycerol <-> ADP + H+ + Glycerol-3-phosphate  (cytosol)
   Genes: M5M_RS18560
   KEGG R00847

2. Glycerol:NAD+ oxidoreductase, EC 1.1.1.-, 1.1.1.1, 1.1.1.21
   NAD + Glycerol <-> NADH + H+ + D-Glyceraldehyde  (cytosol)
   Genes: M5M_RS15965
   KEGG R01036

3. D-Glyceraldehyde:NAD+ oxidoreductase, EC 1.2.1.3
   H2O + NAD + D-Glyceraldehyde -> NADH + 2 H+ + Glycerate  (cytosol)
   Genes: M5M_RS11285 and M5M_RS06470 and M5M_RS16610 and M5M_RS00880
   KEGG R01752

Genes: M5M_RS18560, M5M_RS15965, M5M_RS11285, M5M_RS06470, M5M_RS16610, M5M_RS00880